The Consensus Genome-Scale Metabolic Model of Yeast (cltorrealba/DC_dFBA_Zenteno): N-glycan biosynthesis
Organism: Saccharomyces cerevisiae S288C
25 reactions and 33 genes.

1. alpha 1,2-mannosyltransferase (r_0192), EC 2.4.1.-
   beta-D-mannosyldiacetylchitobiosyldiphosphodolichol + GDP-alpha-D-mannose + H+ → alpha-D-mannosyl-beta-D-mannosyldiacetylchitobiosyldiphosphodolichol + GDP  (Golgi)
   Genes: KTR4 [YBR199W] or KTR3 [YBR205W] or KRE2 [YDR483W] or YUR1 [YJL139C] or KTR2 [YKR061W] or KTR5 [YNL029C] or KTR1 [YOR099W] or KTR6 [YPL053C]
   Evidence: PMID 14752117, 21623372, 8631921, 9020857
   Note: model.S(604,171) curated (PR #222)

2. beta-1,4 mannosyltransferase (r_0228), EC 2.4.1.142
   GDP-alpha-D-mannose + N,N'-diacetylchitobiosyldiphosphodolichol → beta-D-mannosyldiacetylchitobiosyldiphosphodolichol + GDP + H+  (cytoplasm)
   Genes: ALG1 [YBR110W]
   Evidence: PMID 6368538
   Note: model.S(601,205) curated (PR #222)

3. dolichol kinase (r_0360), EC 2.7.1.108
   CTP + dolichol + H+ → CDP + dolichyl phosphate  (cytoplasm)
   Genes: SEC59 [YMR013C]
   Note: model.S(601,317) curated (PR #222)

4. dolichyl-phosphate D-mannosyltransferase (r_0361), EC 2.4.1.83
   dolichyl phosphate [cytoplasm] + GDP-alpha-D-mannose [cytoplasm] → dolichyl D-mannosyl phosphate [endoplasmic reticulum] + GDP [cytoplasm] + H+ [cytoplasm]
   Genes: DPM1 [YPR183W]
   Note: model.S(601,318) curated (PR #222)

5. dolichyl-phosphate-mannose--protein mannosyltransferase (r_0362), EC 2.4.1.109
   dolichyl D-mannosyl phosphate → dolichyl phosphate + mannan  (endoplasmic reticulum)
   Genes: (PMT2 [YAL023C] and PMT1 [YDL095W]) or PMT5 [YDL093W] or PMT4 [YJR143C] or PMT3 [YOR321W]
   Note: model.S(602,319) curated (PR #222)

6. UDP-N-acetyl-D-glucosamine:dolichyl-phosphate N-acetyl-D-glucosamine phosphotransferase (r_4170), EC 2.7.8.15
   dolichyl phosphate + UDP-N-acetyl-alpha-D-glucosamine ⇌ N-Acetyl-D-glucosaminyldiphosphodolichol + UMP  (endoplasmic reticulum)
   Genes: ALG7 [YBR243C]
   Note: added after new annotation (PR #142)

7. UDP-N-acetylglucosamine transferase subunit ALG14 (Asparagine-linked glycosylation protein 14) (r_4159), EC 2.4.1.141
   UDP-N-acetyl-alpha-D-glucosamine + N-Acetyl-D-glucosaminyldiphosphodolichol ⇌ H+ + UDP + N,N'-Chitobiosyldiphosphodolichol  (endoplasmic reticulum)
   Genes: ALG14 [YBR070C] and ALG13 [YGL047W]
   Note: added after new annotation (PR #142)

8. Dolichyl-diphosphate phosphohydrolase (r_4250), EC 3.6.1.43
   H+ + H2O + Dolichyl diphosphate ⇌ dolichyl phosphate + phosphate  (endoplasmic reticulum)
   Genes: CAX4 [YGR036C]
   Note: added after new annotation (PR #142) | model.S(602,3615) curated (PR #222)

9. dolichyl beta-D-glucosyl phosphate:D-Glc-alpha-(1->3)-D-Glc-alpha-(1->3)-D-Man-alpha-(1->2)-D-Man-alpha-(1->2)-D-Man-alpha-(1->3)-[D-Man-alpha-(1->2)-D-Man-alpha-(1->3)-[D-Man-alpha-(1->2)-D-Man-alpha-(1->6)]-D-Man-alpha-(1->6)]-D-Man-beta-(1->4)-D-GlcNAc-beta-(1->4)-D-GlcNAc-diphosphodolichol alpha-1,2-glucosyltransferase (r_4253), EC 2.4.1.256
   H+ + Dolichyl beta-D-glucosyl phosphate + G10599 ⇌ dolichyl phosphate + G00008  (endoplasmic reticulum)
   Genes: DIE2 [YGR227W]
   Note: added after new annotation (PR #142) | model.S(602,3618) curated (PR #222)

10. Alpha-1,2-mannosyltransferase ALG9 (EC 2.4.1.259) (EC 2.4.1.261) (Asparagine-linked glycosylation protein 9) (Dol-P-Man:Man(6)GlcNAc(2)-PP-Dol alpha-1,2-mannosyltransferase) (Dol-P-Man:Man(8)GlcNAc(2)-PP-Dol alpha-1,2-mannosyltransferase) (r_4313)
   dolichyl D-mannosyl phosphate + G10595 ⇌ dolichyl phosphate + G10596  (endoplasmic reticulum)
   Genes: ALG9 [YNL219C]
   Note: added after new annotation (PR #142) | model.S(602,3674) curated (PR #222)

11. Alpha-1,2-mannosyltransferase ALG9 (EC 2.4.1.259) (EC 2.4.1.261) (Asparagine-linked glycosylation protein 9) (Dol-P-Man:Man(6)GlcNAc(2)-PP-Dol alpha-1,2-mannosyltransferase) (Dol-P-Man:Man(8)GlcNAc(2)-PP-Dol alpha-1,2-mannosyltransferase) (r_4314)
   dolichyl D-mannosyl phosphate + G10597 ⇌ dolichyl phosphate + G00007  (endoplasmic reticulum)
   Genes: ALG9 [YNL219C]
   Note: added after new annotation (PR #142)

12. Dol-P-Man:Man(7)GlcNAc(2)-PP-Dol alpha-1,6-mannosyltransferase (EC 2.4.1.260) (Asparagine-linked glycosylation protein 12) (Dolichyl-P-Man:Man(7)GlcNAc(2)-PP-dolichyl-alpha-1,6-mannosyltransferase) (Extracellular mutant protein 39) (Mannosyltransferase ALG12) (r_4316)
   dolichyl D-mannosyl phosphate + G10596 ⇌ dolichyl phosphate + G10597  (endoplasmic reticulum)
   Genes: ALG12 [YNR030W]
   Note: added after new annotation (PR #142)

13. dolichyl beta-D-glucosyl phosphate:D-Man-alpha-(1->2)-D-Man-alpha-(1->2)-D-Man-alpha-(1->3)-[D-Man-alpha-(1->2)-D-Man-alpha-(1->3)-[D-Man-alpha-(1->2)-D-Man-alpha-(1->6)]-D-Man-alpha-(1->6)]-D-Man-beta-(1->4)-D-GlcNAc-beta-(1->4)-D-GlcNAc-diphosphodolichol alpha-1,3-glucosyltransferase (r_4320), EC 2.4.1.267
   H+ + Dolichyl beta-D-glucosyl phosphate + G00007 ⇌ dolichyl phosphate + G10598  (endoplasmic reticulum)
   Genes: ALG6 [YOR002W]
   Note: added after new annotation (PR #142) | model.S(602,3681) curated (PR #222)

14. dolichyl beta-D-glucosyl phosphate:D-Glc-alpha-(1->3)-D-Man-alpha-(1->2)-D-Man-alpha-(1->2)-D-Man-alpha-(1->3)-[D-Man-alpha-(1->2)-D-Man-alpha-(1->3)-[D-Man-alpha-(1->2)-D-Man-alpha-(1->6)]-D-Man-alpha-(1->6)]-D-Man-beta-(1->4)-D-GlcNAc-beta-(1->4)-D-GlcNAc-diphosphodolichol alpha-1,3-glucosyltransferase (r_4321), EC 2.4.1.265
   H+ + Dolichyl beta-D-glucosyl phosphate + G10598 ⇌ dolichyl phosphate + G10599  (endoplasmic reticulum)
   Genes: ALG8 [YOR067C]
   Note: added after new annotation (PR #142) | model.S(602,3682) curated (PR #222)

15. UDPglucose:dolichyl-phosphate beta-D-glucosyltransferase (r_4328), EC 2.4.1.117
   dolichyl phosphate + UDP-D-glucose ⇌ 2 H+ + UDP + Dolichyl beta-D-glucosyl phosphate  (endoplasmic reticulum)
   Genes: ALG5 [YPL227C]
   Note: added after new annotation (PR #142) | MetaNetX ID curated (PR #220) | model.S(602,3689) curated (PR #222)

16. Mannosyl-oligosaccharide glucosidase (EC 3.2.1.106) (Processing A-glucosidase I) (Glucosidase I) (r_4241)
   H2O + G00009 ⇌ G00171 + D-glucose  (endoplasmic reticulum)
   Genes: CWH41 [YGL027C]
   Note: added after new annotation (PR #142)

17. Glucosidase 2 subunit alpha (EC 3.2.1.84) (Alpha-glucosidase II subunit alpha) (Glucosidase II subunit alpha) (Reversal of TOR2 lethality protein 2) (r_4165)
   H2O + G00171 ⇌ D-glucose + G00010  (endoplasmic reticulum)
   Genes: ROT2 [YBR229C]
   Note: added after new annotation (PR #142)

18. Glucosidase 2 subunit alpha (EC 3.2.1.84) (Alpha-glucosidase II subunit alpha) (Glucosidase II subunit alpha) (Reversal of TOR2 lethality protein 2) (r_4166)
   H2O + G00010 ⇌ D-glucose + G00011  (endoplasmic reticulum)
   Genes: ROT2 [YBR229C]
   Note: added after new annotation (PR #142)

19. Endoplasmic reticulum mannosyl-oligosaccharide 1,2-alpha-mannosidase (EC 3.2.1.113) (ER alpha-1,2-mannosidase) (Man(9)-alpha-mannosidase) (r_4271), EC 3.2.1.-
   4 H2O + G00011 ⇌ G00012 + 4 D-mannose  (endoplasmic reticulum)
   Genes: MNS1 [YJR131W] or MNL2 [YLR057W]
   Note: added after new annotation (PR #142)

20. alpha 1,2-mannosyloligosaccharide alpha-D-mannohydrolase (r_4272), EC 3.2.1.113, 3.2.1.-
   H2O + G00011 ⇌ G10694 + D-mannose  (endoplasmic reticulum)
   Genes: MNS1 [YJR131W] or MNL2 [YLR057W]
   Note: added after new annotation (PR #142)

21. Initiation-specific alpha-1,6-mannosyltransferase (EC 2.4.1.232) (Outer chain elongation protein 1) (r_4242)
   GDP-alpha-D-mannose + G10694 ⇌ H+ + GDP + G01813  (endoplasmic reticulum)
   Genes: OCH1 [YGL038C]
   Note: added after new annotation (PR #142)

22. Alpha-1,3/1,6-mannosyltransferase ALG2 (EC 2.4.1.132) (EC 2.4.1.257) (Asparagine-linked glycosylation protein 2) (GDP-Man:Man(1)GlcNAc(2)-PP-Dol alpha-1,3-mannosyltransferase) (GDP-Man:Man(1)GlcNAc(2)-PP-dolichol mannosyltransferase) (GDP-Man:Man(2)GlcNAc(2)-PP-Dol alpha-1,6-mannosyltransferase) (r_4243)
   GDP-alpha-D-mannose + G00003 ⇌ H+ + GDP + G00004  (endoplasmic reticulum)
   Genes: ALG2 [YGL065C]
   Note: added after new annotation (PR #142)

23. GDP-D-mannose:D-Man-alpha-(1->3)-D-Man-beta-(1->4)-D-GlcNAc-beta-(1->4)-D-GlcNAc-diphosphodolichol alpha-6-mannosyltransferase (r_4244), EC 2.4.1.132, 2.4.1.257
   GDP-alpha-D-mannose + G00004 ⇌ H+ + GDP + G00005  (endoplasmic reticulum)
   Genes: ALG2 [YGL065C]
   Note: added after new annotation (PR #142)

24. GDP-mannose:glycolipid 1,2-alpha-D-mannosyltransferase (r_4310), EC 2.4.1.131
   2 GDP-alpha-D-mannose + G00005 ⇌ 2 H+ + 2 GDP + G10526  (endoplasmic reticulum)
   Genes: ALG11 [YNL048W]
   Note: added after new annotation (PR #142)

25. GDP-mannose:glycolipid 1,2-alpha-D-mannosyltransferase (r_4311), EC 2.4.1.131
   2 GDP-alpha-D-mannose + G10526 ⇌ 2 H+ + 2 GDP + G00006  (endoplasmic reticulum)
   Genes: ALG11 [YNL048W]
   Note: added after new annotation (PR #142)

Genes: KTR4, KTR3, KRE2, YUR1, KTR2, KTR5, KTR1, KTR6, ALG1, SEC59, DPM1, PMT2, PMT1, PMT5, PMT4, PMT3, ALG14, ALG13, ROT2, ALG7, CWH41, OCH1, ALG2, CAX4, DIE2, MNS1, MNL2, ALG11, ALG9, ALG12, ALG6, ALG8, ALG5